Cardiolipin Biosynthesis CL(18:1(11Z)/22:5(7Z,10Z,13Z,16Z,19Z)/22:5(7Z,10Z,13Z,16Z,19Z)/22:5(7Z,10Z,13Z,16Z,19Z)) (SMP0079043, PW080059)

Organism: Bos taurus
Category: Metabolic

Summary:
Cardiolipin (CL) is an important component of the inner mitochondrial membrane where it constitutes about 20% of the total lipid composition. It is essential for the optimal function of numerous enzymes that are involved in mitochondrial energy metabolism. (Wikipedia) Cardiolipin biosynthesis occurs mainly in the mitochondria, but there also exists an alternative synthesis route for CDP-diacylglycerol that takes place in the endoplasmic reticulum. This second route may supplement this pathway. All membrane-localized enzymes are coloured dark green in the image. First, dihydroxyacetone phosphate (or glycerone phosphate) from glycolysis is used by the cytosolic enzyme glycerol-3-phosphate dehydrogenase [NAD(+)] to synthesize sn-glycerol 3-phosphate. Second, the mitochondrial outer membrane enzyme glycerol-3-phosphate acyltransferase esterifies an acyl-group to the sn-1 position of sn-glycerol 3-phosphate to form 1-acyl-sn-glycerol 3-phosphate (lysophosphatidic acid or LPA). Third, the enzyme 1-acyl-sn-glycerol-3-phosphate acyltransferase converts LPA into phosphatidic acid (PA or 1,2-diacyl-sn-glycerol 3-phosphate) by esterifying an acyl-group to the sn-2 position of the glycerol backbone. PA is then transferred to the inner mitochondrial membrane to continue cardiolipin synthesis. Fourth, magnesium-dependent phosphatidate cytidylyltransferase catalyzes the conversion of PA into CDP-diacylglycerol. Fifth, CDP-diacylglycerol--glycerol-3-phosphate 3-phosphatidyltransferase synthesizes phosphatidylglycerophosphate (PGP). Sixth, phosphatidylglycerophosphatase and protein-tyrosine phosphatase dephosphorylates PGP to form phosphatidylglycerol (PG). Last, cardiolipin synthase catalyzes the synthesis of cardiolipin by transferring a phosphatidyl group from a second CDP-diacylglycerol to PG. It requires a divalent metal cation cofactor.

Proteins:
Glycerol-3-phosphate dehydrogenase [NAD(+)], cytoplasmic (GPD1, Q5EA88); Phosphatidate cytidylyltransferase 2 (CDS2, A0JNC1); Dihydroxyacetone phosphate acyltransferase (GNPAT, A4IF87); CDP-diacylglycerol--glycerol-3-phosphate 3-phosphatidyltransferase, mitochondrial (PGS1, Q2KJ28); CRLS1 protein (CRLS1, A5PJS7); Protein tyrosine phosphatase, mitochondrial 1 (PTPMT1, Q2NKZ7); 1-acyl-sn-glycerol-3-phosphate acyltransferase delta (AGPAT4, Q5E9R2)

Metabolites:
CDP-DG(18:1(11Z)/22:5(7Z,10Z,13Z,16Z,19Z)); CDP-DG(22:5(7Z,10Z,13Z,16Z,19Z)/22:5(7Z,10Z,13Z,16Z,19Z)); CL(18:1(11Z)/22:5(7Z,10Z,13Z,16Z,19Z)/22:5(7Z,10Z,13Z,16Z,19Z)/22:5(7Z,10Z,13Z,16Z,19Z)); Clupanodonoyl-CoA; Coenzyme A; Cytidine monophosphate; Cytidine triphosphate; Dihydroxyacetone phosphate; Glycerol 3-phosphate; Hydrogen Ion; LPA(18:1(11Z)/0:0); NAD; NADH; PA(18:1(11Z)/22:5(7Z,10Z,13Z,16Z,19Z)); PG(18:1(11Z)/22:5(7Z,10Z,13Z,16Z,19Z)); PGP(18:1(11Z)/22:5(7Z,10Z,13Z,16Z,19Z)); Phosphate; Pyrophosphate; Water; cis-Vaccenoyl-CoA

Reactions and transport:
1. NADH + Dihydroxyacetone phosphate + Hydrogen Ion => NAD + Glycerol 3-phosphate; catalyst: Glycerol-3-phosphate dehydrogenase [NAD(+)], cytoplasmic (GPD1)
2. Glycerol 3-phosphate + cis-Vaccenoyl-CoA => Coenzyme A + LPA(18:1(11Z)/0:0); catalyst: Dihydroxyacetone phosphate acyltransferase (GNPAT)
3. Clupanodonoyl-CoA + LPA(18:1(11Z)/0:0) => Coenzyme A + PA(18:1(11Z)/22:5(7Z,10Z,13Z,16Z,19Z)); catalyst: 1-acyl-sn-glycerol-3-phosphate acyltransferase delta (AGPAT4)
4. Transport: PA(18:1(11Z)/22:5(7Z,10Z,13Z,16Z,19Z)) [Mitochondrial Outer Membrane] => PA(18:1(11Z)/22:5(7Z,10Z,13Z,16Z,19Z)) [Mitochondrial Inner Membrane]
5. Cytidine triphosphate + PA(18:1(11Z)/22:5(7Z,10Z,13Z,16Z,19Z)) => CDP-DG(18:1(11Z)/22:5(7Z,10Z,13Z,16Z,19Z)) + Pyrophosphate; catalyst: Phosphatidate cytidylyltransferase 2 (CDS2); EC 2.7.7.41
6. CDP-DG(18:1(11Z)/22:5(7Z,10Z,13Z,16Z,19Z)) + Glycerol 3-phosphate => Cytidine monophosphate + PGP(18:1(11Z)/22:5(7Z,10Z,13Z,16Z,19Z)); catalyst: CDP-diacylglycerol--glycerol-3-phosphate 3-phosphatidyltransferase, mitochondrial (PGS1); EC 2.7.8.5
7. Water + PGP(18:1(11Z)/22:5(7Z,10Z,13Z,16Z,19Z)) => Phosphate + PG(18:1(11Z)/22:5(7Z,10Z,13Z,16Z,19Z)); catalyst: Protein tyrosine phosphatase, mitochondrial 1 (PTPMT1)
8. CDP-DG(22:5(7Z,10Z,13Z,16Z,19Z)/22:5(7Z,10Z,13Z,16Z,19Z)) + PG(18:1(11Z)/22:5(7Z,10Z,13Z,16Z,19Z)) => Cytidine monophosphate + CL(18:1(11Z)/22:5(7Z,10Z,13Z,16Z,19Z)/22:5(7Z,10Z,13Z,16Z,19Z)/22:5(7Z,10Z,13Z,16Z,19Z)); catalyst: CRLS1 protein (CRLS1)

Linked pathways:
Glycolysis via Dihydroxyacetone phosphate